A KEGG organism pathway
Organism: Klebsiella pneumoniae subsp. pneumoniae KPR0928 (Prokaryotes > Bacteria > Enterobacteria > Klebsiella)
Derived from the reference map by orthology, which does not show that the pathway is active here.

Reactions:
* UDP-N-acetyl-alpha-D-glucosamine => UDP-N-acetyl-3-(1-carboxyvinyl)-D-glucosamine. Phosphoenolpyruvate + UDP-N-acetyl-alpha-D-glucosamine <=> UDP-N-acetyl-3-(1-carboxyvinyl)-D-glucosamine + Orthophosphate (R00660, EC 2.5.1.7). Catalysed by UDP-N-acetylglucosamine 1-carboxyvinyltransferase: KPR0928_23100.
* UDP-N-acetyl-3-(1-carboxyvinyl)-D-glucosamine => UDP-N-acetylmuramate. UDP-N-acetylmuramate + NAD+ <=> UDP-N-acetyl-3-(1-carboxyvinyl)-D-glucosamine + NADH + H+ (R03191, EC 1.3.1.98). Catalysed by UDP-N-acetylmuramate dehydrogenase: murB (KPR0928_01040).
* UDP-N-acetylmuramate => UDP-N-acetylmuramoyl-L-alanine. ATP + UDP-N-acetylmuramate + L-Alanine <=> ADP + Orthophosphate + UDP-N-acetylmuramoyl-L-alanine (R03193, EC 6.3.2.8). Catalysed by UDP-N-acetylmuramate--alanine ligase: KPR0928_04110.
* UDP-N-acetylmuramoyl-L-alanine => UDP-N-acetylmuramoyl-L-alanyl-D-glutamate. ATP + UDP-N-acetylmuramoyl-L-alanine + D-Glutamate <=> ADP + Orthophosphate + UDP-N-acetylmuramoyl-L-alanyl-D-glutamate (R02783, EC 6.3.2.9). Catalysed by UDP-N-acetylmuramoylalanine--D-glutamate ligase: murD (KPR0928_04095).
* UDP-N-acetylmuramoyl-L-alanyl-gamma-D-glutamyl-L-lysine + D-Alanyl-D-alanine => UDPMurNAc(oyl-L-Ala-D-gamma-Glu-L-Lys-D-Ala-D-Ala). ATP + UDP-N-acetylmuramoyl-L-alanyl-gamma-D-glutamyl-L-lysine + D-Alanyl-D-alanine <=> ADP + Orthophosphate + UDPMurNAc(oyl-L-Ala-D-gamma-Glu-L-Lys-D-Ala-D-Ala) (R04573, EC 6.3.2.10). Catalysed by UDP-N-acetylmuramoyl-tripeptide--D-alanyl-D-alanine ligase: murF (KPR0928_04085).
* UDPMurNAc(oyl-L-Ala-D-gamma-Glu-L-Lys-D-Ala-D-Ala) + di-trans,poly-cis-Undecaprenyl phosphate => MurAc(oyl-L-Ala-D-gamma-Glu-L-Lys-D-Ala-D-Ala)-diphospho-undecaprenol. UDPMurNAc(oyl-L-Ala-D-gamma-Glu-L-Lys-D-Ala-D-Ala) + di-trans,poly-cis-Undecaprenyl phosphate <=> UMP + MurAc(oyl-L-Ala-D-gamma-Glu-L-Lys-D-Ala-D-Ala)-diphospho-undecaprenol (R05629, EC 2.7.8.13). Catalysed by phospho-N-acetylmuramoyl-pentapeptide-transferase: mraY (KPR0928_04090).
* MurAc(oyl-L-Ala-D-gamma-Glu-L-Lys-D-Ala-D-Ala)-diphospho-undecaprenol => Undecaprenyl-diphospho-N-acetylmuramoyl-(N-acetylglucosamine)-L-alanyl-gamma-D-glutamyl-L-lysyl-D-alanyl-D-alanine. MurAc(oyl-L-Ala-D-gamma-Glu-L-Lys-D-Ala-D-Ala)-diphospho-undecaprenol + UDP-N-acetyl-alpha-D-glucosamine <=> Undecaprenyl-diphospho-N-acetylmuramoyl-(N-acetylglucosamine)-L-alanyl-gamma-D-glutamyl-L-lysyl-D-alanyl-D-alanine + UDP (R05662, EC 2.4.1.227). Catalysed by UDP-N-acetylglucosamine--N-acetylmuramyl-(pentapeptide) pyrophosphoryl-undecaprenol N-acetylglucosamine transferase: murG (KPR0928_04105).
* UDP-N-acetylmuramoyl-L-alanyl-D-glutamate => UDP-N-acetylmuramoyl-L-alanyl-gamma-D-glutamyl-meso-2,6-diaminopimelate. ATP + UDP-N-acetylmuramoyl-L-alanyl-D-glutamate + meso-2,6-Diaminoheptanedioate <=> ADP + Orthophosphate + UDP-N-acetylmuramoyl-L-alanyl-gamma-D-glutamyl-meso-2,6-diaminopimelate (R02788, EC 6.3.2.13). Catalysed by UDP-N-acetylmuramoyl-L-alanyl-D-glutamate--2,6-diaminopimelate ligase: murE (KPR0928_04080).
* UDP-N-acetylmuramoyl-L-alanyl-gamma-D-glutamyl-meso-2,6-diaminopimelate + D-Alanyl-D-alanine => UDP-N-acetylmuramoyl-L-alanyl-D-glutamyl-6-carboxy-L-lysyl-D-alanyl-D-alanine. ATP + UDP-N-acetylmuramoyl-L-alanyl-gamma-D-glutamyl-meso-2,6-diaminopimelate + D-Alanyl-D-alanine <=> ADP + Orthophosphate + UDP-N-acetylmuramoyl-L-alanyl-D-glutamyl-6-carboxy-L-lysyl-D-alanyl-D-alanine (R04617, EC 6.3.2.10). Catalysed by UDP-N-acetylmuramoyl-tripeptide--D-alanyl-D-alanine ligase: murF.
* UDP-N-acetylmuramoyl-L-alanyl-D-glutamyl-6-carboxy-L-lysyl-D-alanyl-D-alanine + di-trans,poly-cis-Undecaprenyl phosphate => Undecaprenyl-diphospho-N-acetylmuramoyl-L-alanyl-D-glutamyl-meso-2,6-diaminopimeloyl-D-alanyl-D-alanine. UDP-N-acetylmuramoyl-L-alanyl-D-glutamyl-6-carboxy-L-lysyl-D-alanyl-D-alanine + di-trans,poly-cis-Undecaprenyl phosphate <=> UMP + Undecaprenyl-diphospho-N-acetylmuramoyl-L-alanyl-D-glutamyl-meso-2,6-diaminopimeloyl-D-alanyl-D-alanine (R05630, EC 2.7.8.13). Catalysed by phospho-N-acetylmuramoyl-pentapeptide-transferase: mraY.
* Undecaprenyl-diphospho-N-acetylmuramoyl-L-alanyl-D-glutamyl-meso-2,6-diaminopimeloyl-D-alanyl-D-alanine => Undecaprenyl-diphospho-N-acetylmuramoyl-(N-acetylglucosamine)-L-alanyl-D-glutamyl-meso-2,6-diaminopimeloyl-D-alanyl-D-alanine. Undecaprenyl-diphospho-N-acetylmuramoyl-L-alanyl-D-glutamyl-meso-2,6-diaminopimeloyl-D-alanyl-D-alanine + UDP-N-acetyl-alpha-D-glucosamine <=> Undecaprenyl-diphospho-N-acetylmuramoyl-(N-acetylglucosamine)-L-alanyl-D-glutamyl-meso-2,6-diaminopimeloyl-D-alanyl-D-alanine + UDP (R05032, EC 2.4.1.227). Catalysed by UDP-N-acetylglucosamine--N-acetylmuramyl-(pentapeptide) pyrophosphoryl-undecaprenol N-acetylglucosamine transferase: murG.
* UDP-N-acetyl-3-(1-carboxyvinyl)-D-glucosamine => UDP-N-acetylmuramate. UDP-N-acetylmuramate + NADP+ <=> UDP-N-acetyl-3-(1-carboxyvinyl)-D-glucosamine + NADPH + H+ (R03192, EC 1.3.1.98). Catalysed by UDP-N-acetylmuramate dehydrogenase: murB.
* D-Alanine <=> D-Alanyl-D-alanine. ATP + 2 D-Alanine <=> ADP + Orthophosphate + D-Alanyl-D-alanine (R01150, EC 6.3.2.4). Catalysed by D-alanine-D-alanine ligase: ddl (KPR0928_04115), KPR0928_05235.
* trans,trans-Farnesyl diphosphate => di-trans,poly-cis-Undecaprenyl diphosphate. trans,trans-Farnesyl diphosphate + 8 Isopentenyl diphosphate <=> di-trans,poly-cis-Undecaprenyl diphosphate + 8 Diphosphate (R06447, EC 2.5.1.31). Catalysed by undecaprenyl diphosphate synthase: KPR0928_04595.
* di-trans,poly-cis-Undecaprenyl diphosphate => di-trans,poly-cis-Undecaprenyl phosphate. di-trans,poly-cis-Undecaprenyl diphosphate + H2O <=> di-trans,poly-cis-Undecaprenyl phosphate + Orthophosphate (R05627, EC 3.6.1.27). Catalysed by undecaprenyl-diphosphatase: KPR0928_22370; undecaprenyl-diphosphatase: KPR0928_08460.

Other genes on the map:
* mtgA (KPR0928_23190): peptidoglycan transglycosylase [K03814; EC 2.4.99.28]
* mrcA (KPR0928_24005): penicillin-binding protein 1A [K05366; EC 2.4.99.28, 3.4.16.4]
* mrcB (KPR0928_04480): bifunctional glycosyl transferase/transpeptidase [K05365; EC 2.4.99.28, 3.4.16.4]
* KPR0928_19145: penicillin-binding protein 1C [K05367; EC 2.4.99.28]
* KPR0928_04100: flippase [K03588; EC 2.4.99.28]
* KPR0928_07415: cell wall shape-determining protein [K05837; EC 2.4.99.28]
* KPR0928_07420: penicillin-binding protein 2 [K05515; EC 3.4.16.4]
* KPR0928_13800: penicillin-binding protein [K05515; EC 3.4.16.4]
* KPR0928_04075: cell division protein FtsI [K03587; EC 3.4.16.4]
* KPR0928_16435: peptidoglycan synthase [K03587; EC 3.4.16.4]
* KPR0928_07405: D-alanyl-D-alanine carboxypeptidase [K07258; EC 3.4.16.4]
* KPR0928_08450: peptidase M15 [K07258; EC 3.4.16.4]
* KPR0928_17255: D-alanyl-D-alanine carboxypeptidase [K07258; EC 3.4.16.4]
* KPR0928_23065: D-alanyl-D-alanine carboxypeptidase [K07259; EC 3.4.16.4, 3.4.21.-]

Name of this pathway: Peptidoglycan biosynthesis - Klebsiella pneumoniae subsp. pneumoniae KPR0928
KEGG pathway kpq00550
Class: Metabolism > Glycan biosynthesis and metabolism

Peptidoglycan is a macromolecule made of long aminosugar strands cross-linked by short peptides. It forms the cell wall in bacteria surrounding the cytoplasmic membrane. The glycan strands are typically comprised of repeating N-acetylglucosamine (GlcNAc) and N-acetylmuramic acid (MurNAc) disaccharides. Each MurNAc is linked to a peptide of three to five amino acid residues. Disaccharide subunits are first assembled on the cytoplasmic side of the bacterial membrane on a polyisoprenoid anchor (lipid I and II). Polymerization of disaccharide subunits by transglycosylases and cross-linking of glycan strands by transpeptidases occur on the other side of the membrane. Bacterial cell wall biosynthesis inhibitors form a major class of antibiotics.
